One subsystem of AGORA2 Enterococcus faecium E1620, a genome-scale metabolic model of Enterococcus faecium E1620, version 2.01: 7 reactions and 6 genes.

1. 5aizc decarboxylase, EC 4.1.1.21
   5-amino-1-(5-phospho-D-ribosyl)imidazole-4-carboxylate + H+ -> 5-amino-1-(5-phospho-D-ribosyl)imidazole + CO2  (cytosol)
   Genes: (OIK_RS12005 and OIK_RS12000) or OIK_RS12005 or OIK_RS12000
   MetaNetX MNXR81638

2. Purine-Nucleoside Phosphorylase (Deoxyadenosine), EC 2.4.2.1
   2-deoxyadenosine + phosphate <-> 2-Deoxy-D-ribose 1-phosphate + Adenine  (cytosol)
   Genes: OIK_RS15350 or OIK_RS15345
   Rhea 27745; KEGG R02557; MetaNetX MNXR103344

3. Purine-Nucleoside Phosphorylase (Deoxyguanosine), EC 2.4.2.1, 2.4.2.4
   Deoxyguanosine + phosphate <-> 2-Deoxy-D-ribose 1-phosphate + Guanine  (cytosol)
   Genes: OIK_RS15345 or OIK_RS15350
   Rhea 27741; KEGG R01969; MetaNetX MNXR103346

4. Purine-Nucleoside Phosphorylase (Deoxyinosine), EC 2.4.2.1, 2.4.2.4
   Deoxyinosine + phosphate <-> 2-Deoxy-D-ribose 1-phosphate + Hypoxanthine  (cytosol)
   Genes: OIK_RS15345 or OIK_RS15350
   Rhea 27753; KEGG R02748; MetaNetX MNXR103348

5. Purine-Nucleoside Phosphorylase (Inosine), EC 2.4.2.1, 2.4.2.15
   Inosine + phosphate <-> Hypoxanthine + alpha-D-Ribose 1-phosphate  (cytosol)
   Genes: OIK_RS15350 or OIK_RS15345
   Rhea 27649; KEGG R01863; MetaNetX MNXR103347

6. Purine-Nucleoside Phosphorylase (Guanosine), EC 2.4.2.1, 2.4.2.15
   Guanosine + phosphate <-> Guanine + alpha-D-Ribose 1-phosphate  (cytosol)
   Genes: OIK_RS15345 or OIK_RS15350
   Rhea 13236; KEGG R02147; MetaNetX MNXR103345

7. xanthine phosphoribosyltransferase, EC 2.4.2.22, 2.4.2.8
   5-Phospho-alpha-D-ribose 1-diphosphate + Xanthine -> Diphosphate + Xanthosine 5-phosphate  (cytosol)
   Genes: OIK_RS16390 or OIK_RS11990
   KEGG R02142; MetaNetX MNXR105243

Genes: OIK_RS12005, OIK_RS12000, OIK_RS15350, OIK_RS15345, OIK_RS16390, OIK_RS11990

Subsystem: Purine catabolism